One subsystem of Staphylococcus_aureus_subsp._aureus_COL_SEED_model (yw595/SEED), a genome-scale metabolic model of Staphylococcus aureus subsp. aureus COL: 4 reactions and 4 genes.

- L-Glutamate + Formamide -> H2O + N-Formimino-L-glutamate in the cytosol. N-Formimino-L-glutamate formiminohydrolase (EC 3.5.3.8), encoded by peg.2389.
- H2O + 4-Imidazolone-5-propanoate -> N-Formimino-L-glutamate in the cytosol. 4-imidazolone-5-propanoate amidohydrolase (EC 3.5.2.7), encoded by peg.2385.
- 4-Imidazolone-5-propanoate <-> H2O + Urocanate in the cytosol. 4,5-Dihydro-4-oxo-5-imidazolepropanoate hydro-lyase (EC 4.2.1.49), encoded by peg.2386.
- L-Histidine -> NH3 + Urocanate in the cytosol. L-Histidine ammonia-lyase (EC 4.3.1.3), encoded by peg.27.

Genes: peg.2389, peg.2385, peg.2386, peg.27

Subsystem: Histidine Degradation